A KEGG organism pathway
Organism: Mesorhizobium sp. Pch-S (Prokaryotes > Bacteria > Alphaproteobacteria > Mesorhizobium)
Projected from a reference pathway through KEGG orthologs, so not all of it need apply to this organism.

[Reactions]
  1-Hydroxymethylnaphthalene => 1-Naphthaldehyde. 1-Hydroxymethylnaphthalene + NAD+ <=> 1-Naphthaldehyde + NADH + H+ (R06917, EC 1.1.1.1). Catalysed by alcohol dehydrogenase: C1M53_29005; S-(hydroxymethyl)glutathione dehydrogenase / alcohol dehydrogenase: C1M53_18870; alcohol dehydrogenase, propanol-preferring: C1M53_16150, C1M53_29005.
  (2-Naphthyl)methanol => 2-Naphthaldehyde. (2-Naphthyl)methanol + NAD+ <=> 2-Naphthaldehyde + NADH + H+ (R06927, EC 1.1.1.1). Catalysed by alcohol dehydrogenase: C1M53_29005; S-(hydroxymethyl)glutathione dehydrogenase / alcohol dehydrogenase: C1M53_18870; alcohol dehydrogenase, propanol-preferring: C1M53_16150, C1M53_29005.

[Compounds on the reference map, across all species]
Catechol; Succinyl-CoA; 2,5-Dihydroxybenzoate; Salicylate; Naphthalene; (2-Naphthyl)methanol; 2,3-Dihydroxytoluene; Naphthalene-1,2-diol; 1-Hydroxy-2-naphthoate; cis-1,2-Dihydronaphthalene-1,2-diol; Salicylaldehyde; trans-o-Hydroxybenzylidenepyruvate; 2-Hydroxychromene-2-carboxylate; 4-Methylcatechol; 1-Methylnaphthalene; cis-1,2-Dihydroxy-1,2-dihydro-8-methylnaphthalene; 1,2-Dihydroxy-8-methylnaphthalene; 2-Hydroxy-8-methylchromene-2-carboxylate; 2-Hydroxy-3-methylbenzalpyruvate; 3-Methylsalicylaldehyde; 3-Methylsalicylate; 1-Hydroxymethylnaphthalene; 1-Naphthaldehyde; 1-Naphthoic acid; cis-1,2-Dihydroxy-1,2-dihydro-8-carboxynaphthalene; 1,2-Dihydroxy-8-carboxynaphthalene; 2-Carboxy-2-hydroxy-8-carboxychromene; 2-Hydroxy-3-carboxybenzalpyruvate; 3-Formylsalicylic acid; 2-Hydroxyisophthalic acid; 2-Methylnaphthalene; 2-Naphthaldehyde; 4-Formylsalicylic acid; 2-Naphthoic acid; cis-1,2-Dihydroxy-1,2-dihydro-7-methylnaphthalene; 4-Methylsalicylate; cis-1,2-Dihydroxy-1,2-dihydro-7-hydroxymethylnaphthalene; 1,2-Dihydroxy-7-hydroxymethylnaphthalene; 2-Hydroxy-7-hydroxymethylchromene-2-carboxylate; 2-Hydroxy-4-hydroxymethylbenzalpyruvate; 4-Hydroxymethylsalicylaldehyde; 4-Hydroxymethylsalicylate; 4-Hydroxymethylcatechol; 5,6,7,8-Tetrahydro-2-naphthoic acid; cis-2-Carboxycyclohexyl-acetic acid; Decahydro-2-naphthoic acid; Tetralin; 2-Naphtylmethylsuccinic acid; Naphthyl-2-methyl-succinyl-CoA; Naphthyl-2-methylene-succinyl-CoA; Naphthyl-2-hydroxymethyl-succinyl CoA; Naphthyl-2-oxomethyl-succinyl-CoA; 2-Naphthoyl-CoA; 1,6-Naphthalenedisulfonic acid; 2,6-Naphthalenedisulfonic acid; 1,2-Dihydroxynaphthalene-6-sulfonate; (Z)-4-(2-Hydroxy-5-sulfonatophenyl)-2-oxo-3-butenoate; 5-Sulfosalicylate; 1-Naphthalenesulfonic acid; 2-Naphthalenesulfonic acid

The pathway described above: Naphthalene degradation - Mesorhizobium sp. Pch-S
KEGG pathway mesp00626
Class: Metabolism > Xenobiotics biodegradation and metabolism

[Related pathways]
  Tyrosine metabolism; Benzoate degradation; Xylene degradation
